filtered-Reactions.tbl (DriesClose/Validation-PaRMMoSaHN): limonene degradation IV (anaerobic)
Organism: an organism or community that the file does not name
24 reactions and 1 gene.

- H2O + NADP + 2,5-Dioxopentanoate <-> 2 H+ + 2-Oxoglutarate + NADPH in the cytosol. 2,5-dioxopentanoate:NADP+ 5-oxidoreductase (EC 1.2.1.3, 1.1.1.70), encoded by OCPOBL_10960.
- H2O + NAD + Acetaldehyde -> 2 H+ + NADH + Acetate in the cytosol. Acetaldehyde:NAD+ oxidoreductase (EC 1.2.1.3, 1.1.1.70), encoded by OCPOBL_10960.
- 2 H+ + NADH + beta-Alanine <-> H2O + NAD + 3-Aminopropanal in the cytosol. 3-aminopropanal:NAD+ oxidoreductase (EC 1.2.1.3, 1.1.1.70), encoded by OCPOBL_10960.
- H2O + NAD + D-Glyceraldehyde -> 2 H+ + NADH + Glycerate in the cytosol. D-Glyceraldehyde:NAD+ oxidoreductase (EC 1.2.1.3, 1.1.1.70), encoded by OCPOBL_10960.
- H2O + NADP + 4-Aminobutanal -> 2 H+ + NADPH + GABA in the cytosol. 4-Aminobutyraldehyde:NAD+ oxidoreductase (EC 1.2.1.3, 1.1.1.70), encoded by OCPOBL_10960.
- H2O + NAD + 4-Aminobutanal -> 2 H+ + NADH + GABA in the cytosol. 4-aminobutanal:NAD+ 1-oxidoreductase (EC 1.2.1.3, 1.1.1.70), encoded by OCPOBL_10960.
- H2O + NAD + Indoleacetaldehyde <-> 2 H+ + NADH + Indoleacetate in the cytosol. Indole-3-acetaldehyde:NAD+ oxidoreductase (EC 1.2.1.3, 1.1.1.70), encoded by OCPOBL_10960.
- H2O + NAD + 2-Propyn-1-al <-> 2 H+ + NADH + Propynoate in the cytosol. 2-Propyn-1-al:NAD+ oxidoreductase (EC 1.2.1.3, 1.1.1.70), encoded by OCPOBL_10960.
- 2 H2O + NAD + Glucurone -> 3 H+ + NADH + D-Glucarate in the cytosol. D-Glucuronolactone:NAD+ oxidoreductase (EC 1.2.1.3, 1.1.1.70), encoded by OCPOBL_10960.
- H2O + NAD + 4-Trimethylammoniobutanal <-> 2 H+ + NADH + gamma-butyrobetaine in the cytosol. 4-Trimethylammoniobutanal:NAD+ 1-oxidoreductase (EC 1.2.1.3, 1.1.1.70), encoded by OCPOBL_10960.
- H2O + NAD + Protocatechuatealdehyde <-> 2 H+ + NADH + Homoprotocatechuate in the cytosol. 3,4-Dihydroxyphenylacetaldehyde:NAD+ oxidoreductase (EC 1.2.1.3, 1.1.1.70), encoded by OCPOBL_10960.
- H2O + NAD + 3-Oxo-2-methylpropanoate <-> 2 H+ + NADH + Methylmalonate in the cytosol. (S)-Methylmalonate semialdehyde:NAD+ oxidoreductase (EC 1.2.1.3, 1.1.1.70), encoded by OCPOBL_10960.
- H2O + NAD + Imidazole acetaldehyde <-> 2 H+ + NADH + 4-Imidazoleacetate in the cytosol. Imidazole acetaldehyde:NAD+ oxidoreductase (EC 1.2.1.3, 1.1.1.70), encoded by OCPOBL_10960.
- H2O + NAD + 3alpha,7alpha-Dihydroxy-5beta-cholestan-26-al <-> 2 H+ + NADH + 3alpha,7alpha-Dihydroxy-5beta-cholestanate in the cytosol. 3alpha,7alpha-Dihydroxy-5beta-cholestan-26-al:NAD+ oxidoreductase (EC 1.2.1.3, 1.1.1.70), encoded by OCPOBL_10960.
- H2O + NAD + 3,4-Dihydroxymandelaldehyde <-> 2 H+ + NADH + Dihydroxymandelic acid in the cytosol. 3,4-Dihydroxymandelaldehyde:NAD+ oxidoreductase (EC 1.2.1.3, 1.1.1.70), encoded by OCPOBL_10960.
- H2O + NAD + 3-Methoxy-4-hydroxyphenylglycolaldehyde <-> 2 H+ + NADH + Vanillylmandelic acid in the cytosol. 3-Methoxy-4-hydroxyphenylglycolaldehyde:NAD+ oxidoreductase (EC 1.2.1.3, 1.1.1.70), encoded by OCPOBL_10960.
- H2O + NAD + 5-Hydroxyindoleacetaldehyde <-> 2 H+ + NADH + 5-Hydroxyindoleacetate in the cytosol. 5-Hydroxyindoleacetaldehyde:NAD+ oxidoreductase (EC 1.2.1.3, 1.1.1.70), encoded by OCPOBL_10960.
- H2O + NAD + N4-Acetylaminobutanal <-> 2 H+ + NADH + 4-Acetamidobutanoate in the cytosol. N4-Acetylaminobutanal:NAD+ oxidoreductase (EC 1.2.1.3, 1.1.1.70), encoded by OCPOBL_10960.
- H2O + NAD + 2-Chloroethanal <-> 2 H+ + NADH + Chloroacetic acid in the cytosol. Chloroacetaldehyde:NAD+ oxidoreductase (EC 1.2.1.3, 1.1.1.70), encoded by OCPOBL_10960.
- H2O + NAD + Perillaldehyde <-> 2 H+ + NADH + Perillic acid in the cytosol. Aldehyde:NAD+ oxidoreductase (EC 1.2.1.3, 1.1.1.70), encoded by OCPOBL_10960.
- H2O + NAD + octanal <-> 2 H+ + NADH + octanoate in the cytosol. 1-octanal dehydrogenase (NAD+) (EC 1.2.1.3, 1.1.1.70), encoded by OCPOBL_10960.
- H2O + NADP + Acetaldehyde -> 2 H+ + NADPH + Acetate in the cytosol. aldehyde dehydrogenase, putative / antiquitin, putative (EC 1.2.1.3, 1.1.1.70), encoded by OCPOBL_10960.
- H2O + NAD + 3-Butyn-1-al <-> 2 H+ + NADH + 3-Butynoate in the cytosol. 3-Butyn-1-al:NAD+ oxidoreductase (EC 1.2.1.3, 1.1.1.70), encoded by OCPOBL_10960.
- H2O + NAD + 2-Oxopropanal -> Pyruvate + 2 H+ + NADH in the cytosol. ALDEHYDE DEHYDROGENASE (EC 1.2.1.3, 1.1.1.70), encoded by OCPOBL_10960.